Shigella flexneri 2a str. 2457T_GCF_000007405.1.seed (wupeng1998/PEAR): molybdenum cofactor biosynthesis
Organism: Shigella flexneri 2a str. 2457T
7 reactions and 6 genes.
The model file names no subsystems; reactions are grouped by the subsystem or pathway that their identifiers have in BiGG, VMH, KEGG or MetaCyc, so a group may be only a fragment of its pathway.

1. adenylyltransferase and sulfurtransferase MOCS3 (rxn21729_c0), EC 2.7.7.80
   PPi + Carboxyadenylated-MPT-synthases => ATP + MPT-Synthases [c0]  (cytosol)
   Genes: WP_000829250.1

2. thiocarboxylated molybdopterin synthase:cyclic pyranopterin monophosphate sulfurtransferase (rxn24830_c0), EC 2.8.1.12
   Molybdopterin + 2 MPT-Synthases [c0] => H2O + 8-amino-2,12,12-trihydroxy-4,4a,5a,6,9,10,11,11a,12,12a-decahydro-[1,3,2]dioxaphosphinino[4',5':5,6]pyrano[3,2-g]pteridine 2-oxide + 2 Thiocarboxylated-MPT-synthases  (cytosol)
   Genes: WP_000852286.1

3. rxn41896_c0, EC 2.8.1.12
   H2O + 8-amino-2,12,12-trihydroxy-4,4a,5a,6,9,10,11,11a,12,12a-decahydro-[1,3,2]dioxaphosphinino[4',5':5,6]pyrano[3,2-g]pteridine 2-oxide + 2 Thiocarboxylated-MPT-synthases <=> 4 H+ + Molybdopterin + 2 C-terminal Gly-Gly residue  (cytosol)
   Genes: WP_000852286.1

4. ATP:molybdopterin adenylyltransferase (rxn16574_c0), EC 2.7.7.75
   ATP + Molybdopterin <=> PPi + 5'-O-{[({[(5aR,8R,9aR)-2-amino-4-oxo-6-sulfanyl-7-sulfido-3,5,5a,8,9a,10-hexahydro-4H-pyrano[3,2-g]pteridin-8-yl]methoxy}phosphinato)oxy]phosphinato}adenosine  (cytosol)
   Genes: WP_001295414.1

5. adenylyl-molybdopterin:molybdate molybdate transferase (AMP-forming) (rxn16583_c0), EC 2.10.1.1
   H+ + Molybdate + 5'-O-{[({[(5aR,8R,9aR)-2-amino-4-oxo-6-sulfanyl-7-sulfido-3,5,5a,8,9a,10-hexahydro-4H-pyrano[3,2-g]pteridin-8-yl]methoxy}phosphinato)oxy]phosphinato}adenosine => H2O + AMP + Mo-molybdopterin  (cytosol)
   Genes: WP_000397398.1

6. rxn45996_c0, EC 4.6.1.17
   H2O + (8S)-3',8-cyclo-7,8-dihydroguanosine 5'-triphosphate <=> PPi + 8-amino-2,12,12-trihydroxy-4,4a,5a,6,9,10,11,11a,12,12a-decahydro-[1,3,2]dioxaphosphinino[4',5':5,6]pyrano[3,2-g]pteridine 2-oxide  (cytosol)
   Genes: WP_000080885.1

7. rxn45425_c0, EC 4.1.99.22
   S-Adenosyl-L-methionine + GTP + A(H2) <=> L-Methionine + H+ + 5'-Deoxyadenosine + an oxidized electron carrier + (8S)-3',8-cyclo-7,8-dihydroguanosine 5'-triphosphate  (cytosol)
   Genes: WP_005048531.1